Cysteine Metabolism in an organism or community that the file does not name
Subsystem of 946 (emmaatlls/git_repository_emma), a genome-scale metabolic model of an organism or community that the file does not name. It holds 18 reactions and 27 genes.
The model file names no subsystems; reactions are grouped by the subsystem or pathway that their identifiers have in BiGG, VMH, KEGG or MetaCyc, so a group may be only a fragment of its pathway.

1. 3-sulfino-alanine transaminase (irreversible) (3SALATAi), EC 2.6.1.1
   3-Sulfino-L-alanine + 2-Oxoglutarate + H+ ⇌ 3-Sulfinopyruvate + L-Glutamate  (cytosol)
   Genes: DJGOON_05312

2. Alanyl aminopeptidase (cys-gly) (AMPTASECG), EC 3.4.11.1, 3.4.11.2, 3.4.11.23, 3.4.13.-, 3.4.13.18
   Cys Gly + H2O → L-Cysteine + Glycine  (cytosol)
   Genes: DJGOON_00513 or DJGOON_01751 or DJGOON_03968 or DJGOON_04434 or DJGOON_05594

3. Cysteine Desulfhydrase (CYSDS), EC 4.4.1.1, 4.4.1.28, 4.4.1.8
   L-Cysteine + H2O → Hydrogen sulfide + Ammonium + Pyruvate  (cytosol)
   Genes: DJGOON_01589 or DJGOON_04030 or DJGOON_05777

4. Cysteine synthase (CYSS), EC 2.5.1.47, 2.5.1.65
   O-Acetyl-L-serine + Hydrogen sulfide → Acetate + L-Cysteine + H+  (cytosol)
   Genes: DJGOON_02570 or DJGOON_02998 or DJGOON_03382 or DJGOON_05274

5. Cysteine desulfurase (CYSDSF)
   L-Cysteine ⇌ L-Alanine + Sulfur  (cytosol)
   Genes: DJGOON_03968

6. Cysteine transaminase (CYSTA), EC 2.6.1.1, 2.6.1.3
   2-Oxoglutarate + L-Cysteine → L-Glutamate + Mercaptopyruvate  (cytosol)
   Genes: DJGOON_00560 or DJGOON_05312

7. Cysteine synthase (CYSS_2), EC 2.5.1.47, 2.5.1.65
   O-Acetyl-L-serine + Hydrogen sulfide → Acetate + L-Cysteine + H+  (cytosol)
   Genes: DJGOON_02570

8. ASPA2
   3-Sulfino-L-alanine + 2-Oxoglutarate + H+ → 3-Sulfinopyruvate + L-Glutamate  (cytosol)
   Genes: DJGOON_00560

9. D-cysteine desulfhydrase (CYSDDS), EC 4.4.1.15
   D-Cysteine + H2O → Hydrogen sulfide + Ammonium + Pyruvate  (cytosol)
   Genes: DJGOON_01589

10. Sulfate adenyltransferase (SADT2), EC 2.7.7.4
   ATP + GTP + H2O + Sulfate → Adenosine 5'-phosphosulfate + GDP + Phosphate + Diphosphate  (cytosol)
   Genes: DJGOON_04191

11. Adenylyl-sulfate kinase (ADSK), EC 2.7.1.25
   Adenosine 5'-phosphosulfate + ATP → ADP + H+ + 3'-Phosphoadenylyl sulfate  (cytosol)
   Genes: DJGOON_04191 or DJGOON_06136

12. Phosphoadenylyl-sulfate reductase (thioredoxin) (PAPSR), EC 1.8.4.8
   3'-Phosphoadenylyl sulfate + Reduced thioredoxin → 2 H+ + Adenosine 3',5'-bisphosphate + Sulfite + Oxidized thioredoxin  (cytosol)
   Genes: DJGOON_01343 or DJGOON_01584 or DJGOON_03376 or DJGOON_04108 or DJGOON_04193 or (DJGOON_01343 and DJGOON_04193) or (DJGOON_02646 and DJGOON_04193) or (DJGOON_03376 and DJGOON_04193)

13. Sulfite reductase (NADPH2) (SULR), EC 1.8.1.2
   5 H+ + 3 NADPH + Sulfite → 3 H2O + Hydrogen sulfide + 3 NADP+  (cytosol)
   Genes: DJGOON_04195 or (DJGOON_01516 and DJGOON_04195)

14. Phosphoadenylyl-sulfate reductase (glutaredoxin) (PAPSR2), EC 1.8.4.8
   Glutaredoxin (reduced) + 3'-Phosphoadenylyl sulfate → Glutaredoxin (oxidized) + 2 H+ + Adenosine 3',5'-bisphosphate + Sulfite  (cytosol)
   Genes: DJGOON_04193 or DJGOON_05904 or (DJGOON_04193 and DJGOON_05904) or (DJGOON_04193 and DJGOON_06011)

15. Serine O-acetyltransferase (SERAT), EC 2.3.1.30
   Acetyl-CoA + L-Serine ⇌ O-Acetyl-L-serine + CoA  (cytosol)
   Genes: DJGOON_05364

16. Cysteine synthase  Thiosulfate (AHSERL4), EC 2.5.1.47, 2.5.1.49, 4.2.99.8
   O-Acetyl-L-serine + Reduced thioredoxin + Thiosulfate → Acetate + L-Cysteine + H+ + Sulfite + Oxidized thioredoxin  (cytosol)
   Genes: DJGOON_02570

17. O-acetyl-L-serine sulfhydrylase (SLCYSS), EC 2.5.1.47
   O-Acetyl-L-serine + Thiosulfate → Acetate + S-Sulfo-L-cysteine  (cytosol)
   Genes: DJGOON_02570 or DJGOON_02998

18. S-sulfo-L-cysteine sulfite lyase (SCYSSL)
   2 Reduced glutathione + S-Sulfo-L-cysteine → L-Cysteine + Oxidized glutathione + H+ + Sulfite  (cytosol)

Genes: DJGOON_05312, DJGOON_04191, DJGOON_06136, DJGOON_02570, DJGOON_00513, DJGOON_01751, DJGOON_03968, DJGOON_04434, DJGOON_05594, DJGOON_00560, DJGOON_01589, DJGOON_04030, DJGOON_05777, DJGOON_02998, DJGOON_03382, DJGOON_05274, DJGOON_01343, DJGOON_01584, DJGOON_03376, DJGOON_04108, DJGOON_04193, DJGOON_02646, DJGOON_05904, DJGOON_06011, DJGOON_05364, DJGOON_04195, DJGOON_01516